# RNA degradation - Mycobacterium sp. EPa45
KEGG pathway mye03018
Organism: Mycobacterium sp. EPa45 (Prokaryotes > Bacteria > Actinomycetota > Mycobacterium)
Projected from a reference pathway through KEGG orthologs, so not all of it need apply to this organism.
Class: Genetic Information Processing > Folding, sorting and degradation

## Genes
- AB431_20260: ribonuclease [K08300; EC 3.1.26.12]
- AB431_23530: enolase [K01689; EC 4.2.1.11]
- AB431_11450: polynucleotide phosphorylase [K00962; EC 2.7.7.8]
- AB431_22855: cold-shock protein [K05592; EC 5.6.2.7]
- AB431_14835: ATP-dependent DNA helicase RecQ [K03654; EC 5.6.2.4]
- AB431_26350: ATP-dependent DNA helicase RecQ [K03654; EC 5.6.2.4]
- AB431_22280: transcription termination factor Rho [K03628]
- AB431_11615: ribonuclease J [K12574; EC 3.1.-.-]
- dnaK (AB431_02785): molecular chaperone DnaK [K04043]
- groEL (AB431_06910): molecular chaperone GroEL [K04077; EC 5.6.1.7]
- groEL (AB431_03530): molecular chaperone GroEL [K04077; EC 5.6.1.7]
- AB431_10480: polyphosphate kinase [K00937; EC 2.7.4.1]
- AB431_08000: transcriptional regulator [K22468; EC 2.7.4.34]
- AB431_03580: polyphosphate kinase [K22468; EC 2.7.4.34]
- AB431_29220: poly(A) polymerase PcnA [K00970; EC 2.7.7.19]
